One subsystem of AGORA2 Escherichia coli 97 0010, a genome-scale metabolic model of Escherichia coli 97 0010, version 2.01: 1140 reactions (part 2 of 6).

reaction | equation | compartment | EC | gene rule | PMID
L-alanyl-L-glutamine diffusion extracellular to periplasm | L-alanyl-L-glutamine [extracellular space] ⇌ L-alanyl-L-glutamine [periplasm] | several | - | - | -
L-alanyl-L-glutamine transport via ABC system, periplasmatic | L-alanyl-L-glutamine [periplasm] + ATP [cytosol] + H2O [cytosol] → ADP [cytosol] + L-alanyl-L-glutamine [cytosol] + H+ [cytosol] + phosphate [cytosol] | several | - | - | -
L-alanyl-L-glutamate diffusion extracellular to periplasm | L-alanyl-L-glutamate [extracellular space] ⇌ L-alanyl-L-glutamate [periplasm] | several | - | - | -
L-alanyl-L-glutamate transport via ABC system, periplasmatic | L-alanyl-L-glutamate [periplasm] + ATP [cytosol] + H2O [cytosol] → ADP [cytosol] + L-alanyl-L-glutamate [cytosol] + H+ [cytosol] + phosphate [cytosol] | several | - | - | -
L-alanylglycine diffusion extracellular to periplasm | L-alanylglycine [extracellular space] ⇌ L-alanylglycine [periplasm] | several | - | - | -
L-alanylglycine transport via ABC system, periplasmatic | L-alanylglycine [periplasm] + ATP [cytosol] + H2O [cytosol] → ADP [cytosol] + L-alanylglycine [cytosol] + H+ [cytosol] + phosphate [cytosol] | several | - | - | -
L-alanyl-L-histidine diffusion extracellular to periplasm | L-alanyl-L-histidine [extracellular space] ⇌ L-alanyl-L-histidine [periplasm] | several | - | - | -
L-alanyl-L-histidine transport via ABC system, periplasmatic | L-alanyl-L-histidine [periplasm] + ATP [cytosol] + H2O [cytosol] → ADP [cytosol] + L-alanyl-L-histidine [cytosol] + H+ [cytosol] + phosphate [cytosol] | several | - | - | -
L-alanyl-L-leucine diffusion extracellular to periplasm | L-alanyl-L-leucine [extracellular space] ⇌ L-alanyl-L-leucine [periplasm] | several | - | - | -
L-alanyl-L-leucine transport via ABC system, periplasmatic | L-alanyl-L-leucine [periplasm] + ATP [cytosol] + H2O [cytosol] → ADP [cytosol] + L-alanyl-L-leucine [cytosol] + H+ [cytosol] + phosphate [cytosol] | several | - | - | -
L-alanyl-L-threonine diffusion extracellular to periplasm | L-alanyl-L-threonine [extracellular space] ⇌ L-alanyl-L-threonine [periplasm] | several | - | - | -
L-alanyl-L-threonine transport via ABC system, periplasmatic | L-alanyl-L-threonine [periplasm] + ATP [cytosol] + H2O [cytosol] → ADP [cytosol] + L-alanyl-L-threonine [cytosol] + H+ [cytosol] + phosphate [cytosol] | several | - | - | -
D-alanine diffusion extracellular to periplasm | D-alanine [extracellular space] ⇌ D-alanine [periplasm] | several | - | - | -
D-Alanine Transport via Proton Symport, periplasmatic | D-alanine [periplasm] + H+ [periplasm] ⇌ D-alanine [cytosol] + H+ [cytosol] | several | - | - | -
L-alanine diffusion extracellular to periplasm | L-alanine [extracellular space] ⇌ L-alanine [periplasm] | several | - | - | -
Transport of Alanine via Pat4, periplasmatic | L-alanine [periplasm] ⇌ L-alanine [cytosol] | several | - | - | -
L-alanine transport in via proton symport, periplasmatic | L-alanine [periplasm] + H+ [periplasm] → L-alanine [cytosol] + H+ [cytosol] | several | - | - | -
Allantoin diffusion extracellular to periplasm | Allantoin [extracellular space] ⇌ Allantoin [periplasm] | several | - | - | -
Allatoin transport in via proton symport, periplasmatic | Allantoin [periplasm] + H+ [periplasm] ⇌ Allantoin [cytosol] + H+ [cytosol] | several | - | - | -
4-Hydroxyalprazolam Glucuronide diffusion extracellular to periplasm | 4-Hydroxyalprazolam Glucuronide [extracellular space] ⇌ 4-Hydroxyalprazolam Glucuronide [periplasm] | several | - | - | -
Glucuronate transport in via proton symport 4-Hydroxyalprazolam Glucuronide, periplasmatic | 4-Hydroxyalprazolam Glucuronide [periplasm] + H+ [periplasm] → 4-Hydroxyalprazolam Glucuronide [cytosol] + H+ [cytosol] | several | - | - | -
beta-glucuronidase reaction product export 4-Hydroxyalprazolam, periplasmatic | 4-Hydroxyalprazolam [cytosol] → 4-Hydroxyalprazolam [periplasm] | several | - | - | -
4-Hydroxyalprazolam diffusion extracellular to periplasm | 4-Hydroxyalprazolam [extracellular space] ⇌ 4-Hydroxyalprazolam [periplasm] | several | - | - | -
Alpha-Hydroxyalprazolam Glucuronide diffusion extracellular to periplasm | Alpha-Hydroxyalprazolam Glucuronide [extracellular space] ⇌ Alpha-Hydroxyalprazolam Glucuronide [periplasm] | several | - | - | -
Glucuronate transport in via proton symport Alpha-Hydroxyalprazolam Glucuronide, periplasmatic | Alpha-Hydroxyalprazolam Glucuronide [periplasm] + H+ [periplasm] → Alpha-Hydroxyalprazolam Glucuronide [cytosol] + H+ [cytosol] | several | - | - | -
beta-glucuronidase reaction product export Alpha-Hydroxyalprazolam, periplasmatic | Alpha-Hydroxyalprazolam [cytosol] → Alpha-Hydroxyalprazolam [periplasm] | several | - | - | -
Alpha-Hydroxyalprazolam diffusion extracellular to periplasm | Alpha-Hydroxyalprazolam [extracellular space] ⇌ Alpha-Hydroxyalprazolam [periplasm] | several | - | - | -
Desmethylalfentanil Glucuronide (AM14 Glucuronide) diffusion extracellular to periplasm | Desmethylalfentanil Glucuronide (AM14 Glucuronide) [extracellular space] ⇌ Desmethylalfentanil Glucuronide (AM14 Glucuronide) [periplasm] | several | - | - | -
Glucuronate transport in via proton symport Desmethylalfentanil Glucuronide (AM14 Glucuronide), periplasmatic | Desmethylalfentanil Glucuronide (AM14 Glucuronide) [periplasm] + H+ [periplasm] → Desmethylalfentanil Glucuronide (AM14 Glucuronide) [cytosol] + H+ [cytosol] | several | - | - | -
beta-glucuronidase reaction product export Desmethylalfentanil (AM14), periplasmatic | Desmethylalfentanil (AM14) [cytosol] → Desmethylalfentanil (AM14) [periplasm] | several | - | - | -
Desmethylalfentanil (AM14) diffusion extracellular to periplasm | Desmethylalfentanil (AM14) [extracellular space] ⇌ Desmethylalfentanil (AM14) [periplasm] | several | - | - | -
beta-glucuronidase reaction product export AM1c (cyclosporine), periplasmatic | AM1c (cyclosporine) [cytosol] → AM1c (cyclosporine) [periplasm] | several | - | - | -
AM1c (cyclosporine) diffusion extracellular to periplasm | AM1c (cyclosporine) [extracellular space] ⇌ AM1c (cyclosporine) [periplasm] | several | - | - | -
AM1c-glucuronide (cyclosporine) diffusion extracellular to periplasm | AM1c-glucuronide (cyclosporine) [extracellular space] ⇌ AM1c-glucuronide (cyclosporine) [periplasm] | several | - | - | -
Glucuronate transport in via proton symport AM1c-glucuronide (cyclosporine), periplasmatic | AM1c-glucuronide (cyclosporine) [periplasm] + H+ [periplasm] → AM1c-glucuronide (cyclosporine) [cytosol] + H+ [cytosol] | several | - | - | -
N-(4-Hydroxyphenyl)Propanamide Glucuronide (AM5 Glucuronide) diffusion extracellular to periplasm | N-(4-Hydroxyphenyl)Propanamide Glucuronide (AM5 Glucuronide) [extracellular space] ⇌ N-(4-Hydroxyphenyl)Propanamide Glucuronide (AM5 Glucuronide) [periplasm] | several | - | - | -
Glucuronate transport in via proton symport N-(4-Hydroxyphenyl)Propanamide Glucuronide (AM5 Glucuronide), periplasmatic | N-(4-Hydroxyphenyl)Propanamide Glucuronide (AM5 Glucuronide) [periplasm] + H+ [periplasm] → N-(4-Hydroxyphenyl)Propanamide Glucuronide (AM5 Glucuronide) [cytosol] + H+ [cytosol] | several | - | - | -
beta-glucuronidase reaction product export N-(4-Hydroxyphenyl)Propanamide (AM5), periplasmatic | N-(4-Hydroxyphenyl)Propanamide (AM5) [cytosol] → N-(4-Hydroxyphenyl)Propanamide (AM5) [periplasm] | several | - | - | -
N-(4-Hydroxyphenyl)Propanamide (AM5) diffusion extracellular to periplasm | N-(4-Hydroxyphenyl)Propanamide (AM5) [extracellular space] ⇌ N-(4-Hydroxyphenyl)Propanamide (AM5) [periplasm] | several | - | - | -
Desmethylnoralfentanil Glucuronide (AM6 Glucuronide) diffusion extracellular to periplasm | Desmethylnoralfentanil Glucuronide (AM6 Glucuronide) [extracellular space] ⇌ Desmethylnoralfentanil Glucuronide (AM6 Glucuronide) [periplasm] | several | - | - | -
Glucuronate transport in via proton symport Desmethylnoralfentanil Glucuronide (AM6 Glucuronide), periplasmatic | Desmethylnoralfentanil Glucuronide (AM6 Glucuronide) [periplasm] + H+ [periplasm] → Desmethylnoralfentanil Glucuronide (AM6 Glucuronide) [cytosol] + H+ [cytosol] | several | - | - | -
beta-glucuronidase reaction product export Desmethylnoralfentanil (AM6), periplasmatic | Desmethylnoralfentanil (AM6) [cytosol] → Desmethylnoralfentanil (AM6) [periplasm] | several | - | - | -
Desmethylnoralfentanil (AM6) diffusion extracellular to periplasm | Desmethylnoralfentanil (AM6) [extracellular space] ⇌ Desmethylnoralfentanil (AM6) [periplasm] | several | - | - | -
Carboxylamiodarone Glucuronide (M19) diffusion extracellular to periplasm | Carboxylamiodarone Glucuronide (M19) [extracellular space] ⇌ Carboxylamiodarone Glucuronide (M19) [periplasm] | several | - | - | -
Glucuronate transport in via proton symport Carboxylamiodarone Glucuronide (M19), periplasmatic | Carboxylamiodarone Glucuronide (M19) [periplasm] + H+ [periplasm] → Carboxylamiodarone Glucuronide (M19) [cytosol] + H+ [cytosol] | several | - | - | -
beta-glucuronidase reaction product export Carboxylamiodarone (M12), periplasmatic | Carboxylamiodarone (M12) [cytosol] → Carboxylamiodarone (M12) [periplasm] | several | - | - | -
Carboxylamiodarone (M12) diffusion extracellular to periplasm | Carboxylamiodarone (M12) [extracellular space] ⇌ Carboxylamiodarone (M12) [periplasm] | several | - | - | -
Amiodarone Glucuronide (M16) diffusion extracellular to periplasm | Amiodarone Glucuronide (M16) [extracellular space] ⇌ Amiodarone Glucuronide (M16) [periplasm] | several | - | - | -
Glucuronate transport in via proton symport Amiodarone Glucuronide (M16), periplasmatic | Amiodarone Glucuronide (M16) [periplasm] + H+ [periplasm] → Amiodarone Glucuronide (M16) [cytosol] + H+ [cytosol] | several | - | - | -
beta-glucuronidase reaction product export Amiodarone, periplasmatic | Amiodarone [cytosol] → Amiodarone [periplasm] | several | - | - | -
Amiodarone diffusion extracellular to periplasm | Amiodarone [extracellular space] ⇌ Amiodarone [periplasm] | several | - | - | -
Amantadine M6 Glucuronide diffusion extracellular to periplasm | Amantadine M6 Glucuronide [extracellular space] ⇌ Amantadine M6 Glucuronide [periplasm] | several | - | - | -
Glucuronate transport in via proton symport Amantadine M6 Glucuronide, periplasmatic | Amantadine M6 Glucuronide [periplasm] + H+ [periplasm] → Amantadine M6 Glucuronide [cytosol] + H+ [cytosol] | several | - | - | -
beta-glucuronidase reaction product export Oxidation Product Of M3 M6, periplasmatic | Oxidation Product Of M3 M6 [cytosol] → Oxidation Product Of M3 M6 [periplasm] | several | - | - | -
Oxidation Product Of M3 M6 diffusion extracellular to periplasm | Oxidation Product Of M3 M6 [extracellular space] ⇌ Oxidation Product Of M3 M6 [periplasm] | several | - | - | -
4-Aminobenzoylglycine Glucuronide diffusion extracellular to periplasm | 4-Aminobenzoylglycine Glucuronide [extracellular space] ⇌ 4-Aminobenzoylglycine Glucuronide [periplasm] | several | - | - | -
Glucuronate transport in via proton symport 4-Aminobenzoylglycine Glucuronide, periplasmatic | 4-Aminobenzoylglycine Glucuronide [periplasm] + H+ [periplasm] → 4-Aminobenzoylglycine Glucuronide [cytosol] + H+ [cytosol] | several | - | - | -
beta-glucuronidase reaction product export 4-Aminobenzoylglycine, periplasmatic | 4-Aminobenzoylglycine [cytosol] → 4-Aminobenzoylglycine [periplasm] | several | - | - | -
4-Aminobenzoylglycine diffusion extracellular to periplasm | 4-Aminobenzoylglycine [extracellular space] ⇌ 4-Aminobenzoylglycine [periplasm] | several | - | - | -
7-Amino Nitrozepam diffusion extracellular to periplasm | 7-Amino Nitrozepam [extracellular space] ⇌ 7-Amino Nitrozepam [periplasm] | several | - | - | -
L-arabinose diffusion extracellular to periplasm | L-arabinose [extracellular space] ⇌ L-arabinose [periplasm] | several | - | - | -
L-arabinose transport via ABC system, periplasmatic | L-arabinose [periplasm] + ATP [cytosol] + H2O [cytosol] → ADP [cytosol] + L-arabinose [cytosol] + H+ [cytosol] + phosphate [cytosol] | several | 3.6.3.17 | - | -
L-arabinose transport via proton symport, periplasmatic | L-arabinose [periplasm] + H+ [periplasm] ⇌ L-arabinose [cytosol] + H+ [cytosol] | several | - | - | -
Arbutin diffusion extracellular to periplasm | Arbutin [extracellular space] ⇌ Arbutin [periplasm] | several | - | - | -
arbutin transport via PEP:Pyr PTS, periplasmatic | Arbutin [periplasm] + Phosphoenolpyruvate [cytosol] → Arbutin 6-phosphate [cytosol] + Pyruvate [cytosol] | several | - | - | -
L-arginine diffusion extracellular to periplasm | L-arginine [extracellular space] ⇌ L-arginine [periplasm] | several | - | - | -
Y+Lat2 Utilized Transport, periplasmatic | L-arginine [periplasm] + Ornithine [cytosol] ⇌ L-arginine [cytosol] + Ornithine [periplasm] | several | - | - | -
ornithine transport via ABC system, periplasmatic | ATP [cytosol] + H2O [cytosol] + Ornithine [periplasm] → ADP [cytosol] + H+ [cytosol] + Ornithine [cytosol] + phosphate [cytosol] | several | 3.6.3.21 | - | -
putrescine/ornithine antiporter, periplasmatic | Ornithine [cytosol] + Putrescine [periplasm] ⇌ Ornithine [periplasm] + Putrescine [cytosol] | several | - | - | -
Ornithine diffusion extracellular to periplasm | Ornithine [extracellular space] ⇌ Ornithine [periplasm] | several | - | - | -
putrescine excretion (cytosol to extracellular), periplasmatic | Putrescine [cytosol] → Putrescine [periplasm] | several | - | - | -
Putrescine-ABC transport, periplasmatic | ATP [cytosol] + H2O [cytosol] + Putrescine [periplasm] → ADP [cytosol] + H+ [cytosol] + phosphate [cytosol] + Putrescine [cytosol] | several | 3.6.3.31 | - | -
putrescine transport in via proton symport, periplasmatic | H+ [periplasm] + Putrescine [periplasm] → H+ [cytosol] + Putrescine [cytosol] | several | - | - | -
Putrescine diffusion extracellular to periplasm | Putrescine [extracellular space] ⇌ Putrescine [periplasm] | several | - | - | -
L-asparagine diffusion extracellular to periplasm | L-asparagine [extracellular space] ⇌ L-asparagine [periplasm] | several | - | - | -
L-asparagine reversible transport via proton symport, periplasmatic | L-asparagine [periplasm] + H+ [periplasm] ⇌ L-asparagine [cytosol] + H+ [cytosol] | several | - | - | -
arsenite diffusion extracellular to periplasm | arsenite [extracellular space] ⇌ arsenite [periplasm] | several | - | - | -
arsenite transport via diffusion, periplasmatic | arsenite [periplasm] ⇌ arsenite [cytosol] | several | - | - | -
arsenate diffusion extracellular to periplasm | arsenate [extracellular space] ⇌ arsenate [periplasm] | several | - | - | -
Arsenate transport via permease, periplasmatic | arsenate [periplasm] ⇌ arsenate [cytosol] | several | - | - | -
L-aspartate diffusion extracellular to periplasm | L-aspartate [extracellular space] ⇌ L-aspartate [periplasm] | several | - | - | -
L-aspartate transport via ABC system, periplasmatic | L-aspartate [periplasm] + ATP [cytosol] + H2O [cytosol] → ADP [cytosol] + L-aspartate [cytosol] + H+ [cytosol] + phosphate [cytosol] | several | 3.6.3.21 | - | -
Aspartate transport via proton symport (2 H) irreversible, periplasmatic | L-aspartate [periplasm] + 2 H+ [periplasm] → L-aspartate [cytosol] + 2 H+ [cytosol] | several | - | - | -
L-asparate transport via proton symport (3 H), periplasmatic | L-aspartate [periplasm] + 3 H+ [periplasm] → L-aspartate [cytosol] + 3 H+ [cytosol] | several | - | - | -
beta-glucuronidase reaction product export atorvastatin-acid, periplasmatic | atorvastatin-acid [cytosol] → atorvastatin-acid [periplasm] | several | - | - | -
atorvastatin-acid diffusion extracellular to periplasm | atorvastatin-acid [extracellular space] ⇌ atorvastatin-acid [periplasm] | several | - | - | -
atorvastatin-acyl-glucuronide / G2 diffusion extracellular to periplasm | atorvastatin-acyl-glucuronide / G2 [extracellular space] ⇌ atorvastatin-acyl-glucuronide / G2 [periplasm] | several | - | - | -
Glucuronate transport in via proton symport atorvastatin-acyl-glucuronide / G2, periplasmatic | atorvastatin-acyl-glucuronide / G2 [periplasm] + H+ [periplasm] → atorvastatin-acyl-glucuronide / G2 [cytosol] + H+ [cytosol] | several | - | - | -
atorvastatin-ether-glucuronide -G1 diffusion extracellular to periplasm | atorvastatin-ether-glucuronide -G1 [extracellular space] ⇌ atorvastatin-ether-glucuronide -G1 [periplasm] | several | - | - | -
Glucuronate transport in via proton symport atorvastatin-ether-glucuronide -G1, periplasmatic | atorvastatin-ether-glucuronide -G1 [periplasm] + H+ [periplasm] → atorvastatin-ether-glucuronide -G1 [cytosol] + H+ [cytosol] | several | - | - | -
atorvastatin-lactone-ether-glucuronide / G3 diffusion extracellular to periplasm | atorvastatin-lactone-ether-glucuronide / G3 [extracellular space] ⇌ atorvastatin-lactone-ether-glucuronide / G3 [periplasm] | several | - | - | -
Glucuronate transport in via proton symport atorvastatin-lactone-ether-glucuronide / G3, periplasmatic | atorvastatin-lactone-ether-glucuronide / G3 [periplasm] + H+ [periplasm] → atorvastatin-lactone-ether-glucuronide / G3 [cytosol] + H+ [cytosol] | several | - | - | -
beta-glucuronidase reaction product export atorvastatin-lactone, periplasmatic | atorvastatin-lactone [cytosol] → atorvastatin-lactone [periplasm] | several | - | - | -
atorvastatin-lactone diffusion extracellular to periplasm | atorvastatin-lactone [extracellular space] ⇌ atorvastatin-lactone [periplasm] | several | - | - | -
Bis-(P-Hydroxy-Phenyl)-Pyridyl-2-Methane Glucuronide diffusion extracellular to periplasm | Bis-(P-Hydroxy-Phenyl)-Pyridyl-2-Methane Glucuronide [extracellular space] ⇌ Bis-(P-Hydroxy-Phenyl)-Pyridyl-2-Methane Glucuronide [periplasm] | several | - | - | -
Glucuronate transport in via proton symport Bis-(P-Hydroxy-Phenyl)-Pyridyl-2-Methane Glucuronide, periplasmatic | Bis-(P-Hydroxy-Phenyl)-Pyridyl-2-Methane Glucuronide [periplasm] + H+ [periplasm] → Bis-(P-Hydroxy-Phenyl)-Pyridyl-2-Methane Glucuronide [cytosol] + H+ [cytosol] | several | - | - | -
beta-glucuronidase reaction product export (Bis-(P-Hydroxyphenyl)-Pyridyl-2-Methane, periplasmatic | (Bis-(P-Hydroxyphenyl)-Pyridyl-2-Methane [cytosol] → (Bis-(P-Hydroxyphenyl)-Pyridyl-2-Methane [periplasm] | several | - | - | -
(Bis-(P-Hydroxyphenyl)-Pyridyl-2-Methane diffusion extracellular to periplasm | (Bis-(P-Hydroxyphenyl)-Pyridyl-2-Methane [extracellular space] ⇌ (Bis-(P-Hydroxyphenyl)-Pyridyl-2-Methane [periplasm] | several | - | - | -
beta-glucuronidase reaction product export BILR 355, periplasmatic | BILR 355 [cytosol] → BILR 355 [periplasm] | several | - | - | -
BILR 355 diffusion extracellular to periplasm | BILR 355 [extracellular space] ⇌ BILR 355 [periplasm] | several | - | - | -
BILR M10 diffusion extracellular to periplasm | BILR M10 [extracellular space] ⇌ BILR M10 [periplasm] | several | - | - | -
Glucuronate transport in via proton symport BILR M10, periplasmatic | BILR M10 [periplasm] + H+ [periplasm] → BILR M10 [cytosol] + H+ [cytosol] | several | - | - | -
BILR M12 diffusion extracellular to periplasm | BILR M12 [extracellular space] ⇌ BILR M12 [periplasm] | several | - | - | -
Glucuronate transport in via proton symport BILR M12, periplasmatic | BILR M12 [periplasm] + H+ [periplasm] → BILR M12 [cytosol] + H+ [cytosol] | several | - | - | -
beta-glucuronidase reaction product export BILR M14, periplasmatic | BILR M14 [cytosol] → BILR M14 [periplasm] | several | - | - | -
BILR M14 diffusion extracellular to periplasm | BILR M14 [extracellular space] ⇌ BILR M14 [periplasm] | several | - | - | -
BILR M15 diffusion extracellular to periplasm | BILR M15 [extracellular space] ⇌ BILR M15 [periplasm] | several | - | - | -
Glucuronate transport in via proton symport BILR M15, periplasmatic | BILR M15 [periplasm] + H+ [periplasm] → BILR M15 [cytosol] + H+ [cytosol] | several | - | - | -
BILR M16 diffusion extracellular to periplasm | BILR M16 [extracellular space] ⇌ BILR M16 [periplasm] | several | - | - | -
Glucuronate transport in via proton symport BILR M16, periplasmatic | BILR M16 [periplasm] + H+ [periplasm] → BILR M16 [cytosol] + H+ [cytosol] | several | - | - | -
beta-glucuronidase reaction product export BILR M7, periplasmatic | BILR M7 [cytosol] → BILR M7 [periplasm] | several | - | - | -
BILR M7 diffusion extracellular to periplasm | BILR M7 [extracellular space] ⇌ BILR M7 [periplasm] | several | - | - | -
Bosentan Glucuronide diffusion extracellular to periplasm | Bosentan Glucuronide [extracellular space] ⇌ Bosentan Glucuronide [periplasm] | several | - | - | -
Glucuronate transport in via proton symport Bosentan Glucuronide, periplasmatic | Bosentan Glucuronide [periplasm] + H+ [periplasm] → Bosentan Glucuronide [cytosol] + H+ [cytosol] | several | - | - | -
beta-glucuronidase reaction product export Bosentan, periplasmatic | Bosentan [cytosol] → Bosentan [periplasm] | several | - | - | -
Bosentan diffusion extracellular to periplasm | Bosentan [extracellular space] ⇌ Bosentan [periplasm] | several | - | - | -
Biotin diffusion extracellular to periplasm | Biotin [extracellular space] ⇌ Biotin [periplasm] | several | - | - | -
Biotin uptake via permease (reversible), periplasmatic | Biotin [periplasm] ⇌ Biotin [cytosol] | several | - | - | -
butanesulfonate diffusion extracellular to periplasm | butanesulfonate [extracellular space] ⇌ butanesulfonate [periplasm] | several | - | - | -
butanesulfonate transport via ABC system, periplasmatic | ATP [cytosol] + butanesulfonate [periplasm] + H2O [cytosol] → ADP [cytosol] + butanesulfonate [cytosol] + H+ [cytosol] + phosphate [cytosol] | several | - | - | -
Benzamide transport via proton symport, periplasm | Benzamide [periplasm] + H+ [periplasm] ⇌ Benzamide [cytosol] + H+ [cytosol] | several | - | - | -
Benzoic Acid Glucuronide diffusion extracellular to periplasm | Benzoic Acid Glucuronide [extracellular space] ⇌ Benzoic Acid Glucuronide [periplasm] | several | - | - | -
Glucuronate transport in via proton symport Benzoic Acid Glucuronide, periplasmatic | Benzoic Acid Glucuronide [periplasm] + H+ [periplasm] → Benzoic Acid Glucuronide [cytosol] + H+ [cytosol] | several | - | - | -
beta-glucuronidase reaction product export Benzoate, periplasmatic | benzoate [cytosol] → benzoate [periplasm] | several | - | - | -
benzoate diffusion extracellular to periplasm | benzoate [extracellular space] ⇌ benzoate [periplasm] | several | - | - | -
chenodeoxycholate diffusion extracellular to periplasm | chenodeoxycholate [extracellular space] ⇌ chenodeoxycholate [periplasm] | several | - | - | -
Bile acid transport, chenodeoxycholate, periplasmatic | chenodeoxycholate [periplasm] + H+ [periplasm] ⇌ chenodeoxycholate [cytosol] + H+ [cytosol] | several | - | - | -
calcium(2+) diffusion extracellular to periplasm | calcium(2+) [extracellular space] ⇌ calcium(2+) [periplasm] | several | 3.6.3.8 | - | -
Calcium transport via proton antiport, irreversible, periplasmatic | calcium(2+) [periplasm] + H+ [cytosol] → calcium(2+) [cytosol] + H+ [periplasm] | several | - | - | -
S-carboxy ibuprofen glucuronide diffusion extracellular to periplasm | S-carboxy ibuprofen glucuronide [extracellular space] ⇌ S-carboxy ibuprofen glucuronide [periplasm] | several | - | - | -
Glucuronate transport in via proton symport (in),S-carboxy ibuprofen glucuronide, periplasmatic | S-carboxy ibuprofen glucuronide [periplasm] + H+ [periplasm] → S-carboxy ibuprofen glucuronide [cytosol] + H+ [cytosol] | several | - | - | -
beta-glucuronidase reaction product export,S-carboxy ibuprofen, periplasmatic | S-carboxy ibuprofen [cytosol] → S-carboxy ibuprofen [periplasm] | several | - | - | -
S-carboxy ibuprofen diffusion extracellular to periplasm | S-carboxy ibuprofen [extracellular space] ⇌ S-carboxy ibuprofen [periplasm] | several | - | - | -
Cob(I)alamin diffusion extracellular to periplasm | Cob(I)alamin [extracellular space] ⇌ Cob(I)alamin [periplasm] | several | - | - | -
Cob(1)alamin transport via ABC system, periplasmatic | ATP [cytosol] + Cob(I)alamin [periplasm] + H2O [cytosol] → ADP [cytosol] + Cob(I)alamin [cytosol] + H+ [cytosol] + phosphate [cytosol] | several | 3.6.3.33 | - | -
Cobalamin secretion, periplasmatic | Cob(I)alamin [cytosol] → Cob(I)alamin [periplasm] | several | - | - | -
Cob(II)alamin diffusion extracellular to periplasm | Cob(II)alamin [extracellular space] ⇌ Cob(II)alamin [periplasm] | several | - | - | -
Cob(II)alamin transport via ABC system, periplasmatic | ATP [cytosol] + Cob(II)alamin [periplasm] + H2O [cytosol] → ADP [cytosol] + Cob(II)alamin [cytosol] + H+ [cytosol] + phosphate [cytosol] | several | - | - | -
Carbamazepine Glucuronide diffusion extracellular to periplasm | Carbamazepine Glucuronide [extracellular space] ⇌ Carbamazepine Glucuronide [periplasm] | several | - | - | -
Glucuronate transport in via proton symport Carbamazepine Glucuronide, periplasmatic | Carbamazepine Glucuronide [periplasm] + H+ [periplasm] → Carbamazepine Glucuronide [cytosol] + H+ [cytosol] | several | - | - | -
beta-glucuronidase reaction product export Carbamazepine, periplasmatic | Carbamazepine [cytosol] → Carbamazepine [periplasm] | several | - | - | -
Carbamazepine diffusion extracellular to periplasm | Carbamazepine [extracellular space] ⇌ Carbamazepine [periplasm] | several | - | - | -
cadmium transport out via ABC system, periplasmatic | ATP [cytosol] + Cadmium [cytosol] + H2O [cytosol] → ADP [cytosol] + Cadmium [periplasm] + H+ [cytosol] + phosphate [cytosol] | several | - | - | -
Cadmium diffusion extracellular to periplasm | Cadmium [extracellular space] ⇌ Cadmium [periplasm] | several | - | - | -
CD6168 Glucuronide diffusion extracellular to periplasm | CD6168 Glucuronide [extracellular space] ⇌ CD6168 Glucuronide [periplasm] | several | - | - | -
Glucuronate transport in via proton symport CD6168 Glucuronide, periplasmatic | CD6168 Glucuronide [periplasm] + H+ [periplasm] → CD6168 Glucuronide [cytosol] + H+ [cytosol] | several | - | - | -
beta-glucuronidase reaction product export CD6168, periplasmatic | CD6168 [cytosol] → CD6168 [periplasm] | several | - | - | -
CD6168 diffusion extracellular to periplasm | CD6168 [extracellular space] ⇌ CD6168 [periplasm] | several | - | - | -
L-cysteinylglycine diffusion extracellular to periplasm | L-cysteinylglycine [extracellular space] ⇌ L-cysteinylglycine [periplasm] | several | - | - | -
L-cysteinylglycine transport via ABC system, periplasmatic | ATP [cytosol] + L-cysteinylglycine [periplasm] + H2O [cytosol] → ADP [cytosol] + L-cysteinylglycine [cytosol] + H+ [cytosol] + phosphate [cytosol] | several | - | - | -
Chloramphenicol 3-Glucuronide diffusion extracellular to periplasm | Chloramphenicol 3-Glucuronide [extracellular space] ⇌ Chloramphenicol 3-Glucuronide [periplasm] | several | - | - | -
Glucuronate transport in via proton symport Chloramphenicol 3-Glucuronide, periplasmatic | Chloramphenicol 3-Glucuronide [periplasm] + H+ [periplasm] → Chloramphenicol 3-Glucuronide [cytosol] + H+ [cytosol] | several | - | - | -
beta-glucuronidase reaction product export Chloramphenicol, periplasmatic | Chloramphenicol [cytosol] → Chloramphenicol [periplasm] | several | - | - | -
Chloramphenicol diffusion extracellular to periplasm | Chloramphenicol [extracellular space] ⇌ Chloramphenicol [periplasm] | several | - | - | -
Cholate diffusion extracellular to periplasm | Cholate [extracellular space] ⇌ Cholate [periplasm] | several | - | - | -
Bile acid transport, cholate, periplasmatic | Cholate [periplasm] + H+ [periplasm] ⇌ Cholate [cytosol] + H+ [cytosol] | several | - | - | -
Choline diffusion extracellular to periplasm | Choline [extracellular space] ⇌ Choline [periplasm] | several | - | - | -
choline transport via proton symport, reversible, periplasmatic | Choline [periplasm] + H+ [periplasm] ⇌ Choline [cytosol] + H+ [cytosol] | several | - | - | -
Citrate diffusion extracellular to periplasm | Citrate [extracellular space] ⇌ Citrate [periplasm] | several | - | - | -
Citrate transport via succinate antiport, periplasmatic | Citrate [periplasm] + Succinate [cytosol] ⇌ Citrate [cytosol] + Succinate [periplasm] | several | - | - | -
succinate transport via proton symport (2 H), periplasmatic | 2 H+ [periplasm] + Succinate [periplasm] → 2 H+ [cytosol] + Succinate [cytosol] | several | - | - | -
Succinate transport via diffusion, periplasmatic | Succinate [cytosol] ⇌ Succinate [periplasm] | several | - | - | -
Succintate transport via proton symport (3 H), periplasmatic | 3 H+ [periplasm] + Succinate [periplasm] → 3 H+ [cytosol] + Succinate [cytosol] | several | - | - | -
Succinate diffusion extracellular to periplasm | Succinate [extracellular space] ⇌ Succinate [periplasm] | several | - | - | -
Carboxycelecoxib Glucuronide diffusion extracellular to periplasm | Carboxycelecoxib Glucuronide [extracellular space] ⇌ Carboxycelecoxib Glucuronide [periplasm] | several | - | - | -
Glucuronate transport in via proton symport Carboxycelecoxib Glucuronide, periplasmatic | Carboxycelecoxib Glucuronide [periplasm] + H+ [periplasm] → Carboxycelecoxib Glucuronide [cytosol] + H+ [cytosol] | several | - | - | -
beta-glucuronidase reaction product export Carboxycelecoxib, periplasmatic | Carboxycelecoxib [cytosol] → Carboxycelecoxib [periplasm] | several | - | - | -
Carboxycelecoxib diffusion extracellular to periplasm | Carboxycelecoxib [extracellular space] ⇌ Carboxycelecoxib [periplasm] | several | - | - | -
Celecoxib Glucuronide diffusion extracellular to periplasm | Celecoxib Glucuronide [extracellular space] ⇌ Celecoxib Glucuronide [periplasm] | several | - | - | -
Glucuronate transport in via proton symport Celecoxib Glucuronide, periplasmatic | Celecoxib Glucuronide [periplasm] + H+ [periplasm] → Celecoxib Glucuronide [cytosol] + H+ [cytosol] | several | - | - | -
beta-glucuronidase reaction product export Celecoxib, periplasmatic | Celecoxib [cytosol] → Celecoxib [periplasm] | several | - | - | -
Celecoxib diffusion extracellular to periplasm | Celecoxib [extracellular space] ⇌ Celecoxib [periplasm] | several | - | - | -
beta-glucuronidase reaction product export Clopidogrel Carboxylic Acid, periplasmatic | Clopidogrel Carboxylic Acid [cytosol] → Clopidogrel Carboxylic Acid [periplasm] | several | - | - | -
Clopidogrel Carboxylic Acid diffusion extracellular to periplasm | Clopidogrel Carboxylic Acid [extracellular space] ⇌ Clopidogrel Carboxylic Acid [periplasm] | several | - | - | -
Clopidogrel Acyl-Beta-D-Glucuronide diffusion extracellular to periplasm | Clopidogrel Acyl-Beta-D-Glucuronide [extracellular space] ⇌ Clopidogrel Acyl-Beta-D-Glucuronide [periplasm] | several | - | - | -
Glucuronate transport in via proton symport Clopidogrel Acyl-Beta-D-Glucuronide, periplasmatic | Clopidogrel Acyl-Beta-D-Glucuronide [periplasm] + H+ [periplasm] → Clopidogrel Acyl-Beta-D-Glucuronide [cytosol] + H+ [cytosol] | several | - | - | -
Chloride diffusion extracellular to periplasm | Chloride [extracellular space] ⇌ Chloride [periplasm] | several | - | - | -
Major Facilitator(MFS) TCDB:2.A.1.14.6, periplasmatic | Chloride [periplasm] ⇌ Chloride [cytosol] | several | - | - | -
carbon dioxide diffusion extracellular to periplasm | CO2 [extracellular space] ⇌ CO2 [periplasm] | several | - | - | -
CO2 Transporter via Diffusion, periplasmatic | CO2 [periplasm] ⇌ CO2 [cytosol] | several | - | - | -
Co2+ diffusion extracellular to periplasm | Co2+ [extracellular space] ⇌ Co2+ [periplasm] | several | - | - | -
cobalt transport in/out via permease (no H+), periplasmatic | Co2+ [cytosol] ⇌ Co2+ [periplasm] | several | - | - | -
L-Carnitine diffusion extracellular to periplasm | L-Carnitine [extracellular space] ⇌ L-Carnitine [periplasm] | several | - | - | -
Carnitine/butyrobetaine antiporter, periplasmatic | L-Carnitine [periplasm] + gamma-butyrobetaine [cytosol] ⇌ L-Carnitine [cytosol] + gamma-butyrobetaine [periplasm] | several | - | - | -
gamma-butyrobetaine diffusion extracellular to periplasm | gamma-butyrobetaine [extracellular space] ⇌ gamma-butyrobetaine [periplasm] | several | - | - | -
beta-glucuronidase reaction product export cerivastatin-M1, periplasmatic | cerivastatin-M1 [cytosol] → cerivastatin-M1 [periplasm] | several | - | - | -
cerivastatin-M1 diffusion extracellular to periplasm | cerivastatin-M1 [extracellular space] ⇌ cerivastatin-M1 [periplasm] | several | - | - | -
beta-glucuronidase reaction product export cerivastatin-M23, periplasmatic | cerivastatin-M23 [cytosol] → cerivastatin-M23 [periplasm] | several | - | - | -
cerivastatin-M23 diffusion extracellular to periplasm | cerivastatin-M23 [extracellular space] ⇌ cerivastatin-M23 [periplasm] | several | - | - | -
cytosine diffusion extracellular to periplasm | cytosine [extracellular space] ⇌ cytosine [periplasm] | several | - | - | -
cytosine transport in via proton symport, periplasmatic | cytosine [periplasm] + H+ [periplasm] → cytosine [cytosol] + H+ [cytosol] | several | - | - | -
crotonobetaine diffusion extracellular to periplasm | crotonobetaine [extracellular space] ⇌ crotonobetaine [periplasm] | several | - | - | -
Crotonobetaine transport, periplasmatic | crotonobetaine [cytosol] → crotonobetaine [periplasm] | several | - | - | -
Cu2+ diffusion extracellular to periplasm | Cu2+ [extracellular space] ⇌ Cu2+ [periplasm] | several | - | - | -
Copper transport via ABC system, periplasmatic | ATP [cytosol] + Cu2+ [periplasm] + H2O [cytosol] → ADP [cytosol] + Cu2+ [cytosol] + H+ [cytosol] + phosphate [cytosol] | several | - | - | -
Copper export via ATPase, periplasmatic | ATP [cytosol] + Cu2+ [cytosol] + H2O [cytosol] → ADP [cytosol] + Cu2+ [periplasm] + H+ [cytosol] + phosphate [cytosol] | several | - | - | -
cerivastatin-M1-glucuronide diffusion extracellular to periplasm | cerivastatin-M1-glucuronide [extracellular space] ⇌ cerivastatin-M1-glucuronide [periplasm] | several | - | - | -

Subsystem: Transport, periplasmatic